Arginine and proline metabolism in Escherichia coli (genome 562.5742)
Subsystem of BiGGr 562_5742, a genome-scale metabolic model of Escherichia coli (genome 562.5742). It holds 38 reactions and 39 genes.
The model file names no subsystems; reactions are grouped by the subsystem or pathway that their identifiers have in BiGG, VMH, KEGG or MetaCyc, so a group may be only a fragment of its pathway.

reaction | equation | compartment | EC | gene rule | PMID
acetylornithine deacetylase | N(2)-acetyl-L-ornithine + H2O -> acetate + L-ornithinium(1+) | cytosol | 3.5.1.14, 3.5.1.16 | MNFGAFFD_00286 | -
ornithine carbamoyltransferase | carbamoyl phosphate(2-) + L-ornithinium(1+) <-> L-citrulline + hydron + phosphate | cytosol | - | MNFGAFFD_00593 or MNFGAFFD_00593 | -
argininosuccinate synthase | L-aspartate(1-) + ATP(4-) + L-citrulline -> adenosine 5'-monophosphate(2-) + (N(omega)-L-arginino)succinate(1-) + hydron + diphosphate(3-) | cytosol | 6.3.4.5 | MNFGAFFD_04129 | -
argininosuccinate lyase | (N(omega)-L-arginino)succinate(1-) <-> L-argininium(1+) + fumarate(2-) | cytosol | 4.3.2.1 | MNFGAFFD_00289 | -
arginine decarboxylase | L-argininium(1+) + hydron -> agmatinium(2+) + CO2 | cytosol | 4.1.1.19 | MNFGAFFD_00454 | -
agmatinase | agmatinium(2+) + H2O -> 1,4-butanediammonium + carbamimidic acid | cytosol | 3.5.3.11 | MNFGAFFD_03812 | -
Putrescine Transaminase | 2-oxoglutarate(2-) + 1,4-butanediammonium -> 4-ammoniobutanal + L-glutamate(1-) | cytosol | 2.6.1.29, 2.6.1.82 | MNFGAFFD_04027 | -
Aminobutyraldehyde dehydrogenase | 4-ammoniobutanal + H2O + NAD(1-) -> gamma-aminobutyric acid + 2 hydron + NADH(2-) | cytosol | 1.2.1.-, 1.2.1.19, 1.2.1.3 | MNFGAFFD_02210 | -
4-aminobutyrate transaminase | gamma-aminobutyric acid + 2-oxoglutarate(2-) -> L-glutamate(1-) + 4-oxobutanoate | cytosol | 2.6.1.19 | MNFGAFFD_03486 or MNFGAFFD_02102 | -
acetylornithine transaminase | N(2)-acetyl-L-ornithine + 2-oxoglutarate(2-) <-> 2-acetamido-5-oxopentanoate + L-glutamate(1-) | cytosol | 2.6.1.11 | MNFGAFFD_02493 or MNFGAFFD_04296 or MNFGAFFD_03486 or MNFGAFFD_02102 | -
N-acetyl-g-glutamyl-phosphate reductase | 2-acetamido-5-oxopentanoate + NADP(3-) + phosphate <-> N-acetyl-L-gamma-glutamyl phosphate(3-) + hydron + NADPH(4-) | cytosol | 1.2.1.38 | MNFGAFFD_00287 | -
glutamate-5-semialdehyde dehydrogenase | L-gamma-glutamyl phosphate(2-) + hydron + NADPH(4-) -> L-glutamic 5-semialdehyde zwitterion + NADP(3-) + phosphate | cytosol | 1.2.1.41 | MNFGAFFD_01002 | -
L-glutamate 5-semialdehyde dehydratase (spontaneous) | L-glutamic 5-semialdehyde zwitterion -> (S)-1-pyrroline-5-carboxylate + H2O + hydron | cytosol | - | none (spontaneous) | -
adenosylmethionine decarboxylase | (S)-S-adenosyl-L-methionine + hydron -> S-adenosylmethioninaminium + CO2 | cytosol | 4.1.1.50 | MNFGAFFD_00870 | -
spermidine synthase | S-adenosylmethioninaminium + 1,4-butanediammonium -> 5'-S-methyl-5'-thioadenosine + hydron + spermidine(3+) | cytosol | 2.5.1.16 | MNFGAFFD_00871 | -
methylthioadenosine nucleosidase | 5'-S-methyl-5'-thioadenosine + H2O -> S-methyl-5-thio-D-ribofuranose + adenine | cytosol | 3.2.2.16, 3.2.2.9 | MNFGAFFD_00909 | -
pyrroline-5-carboxylate reductase | (S)-1-pyrroline-5-carboxylate + 2 hydron + NADPH(4-) -> NADP(3-) + L-proline | cytosol | 1.5.1.2 | MNFGAFFD_01103 | -
succinate-semialdehyde dehydrogenase (NADP) | H2O + NADP(3-) + 4-oxobutanoate -> 2 hydron + NADPH(4-) + succinate(2-) | cytosol | 1.2.1.16, 1.2.1.79 | MNFGAFFD_02297 or MNFGAFFD_03485 | -
Succinylarginine dihydrolase | 2 H2O + 2 hydron + N(2)-(3-carboxylatopropionyl)-L-arginine(1-) -> CO2 + 2 ammonium + N(2)-succinyl-L-ornithinate(1-) | cytosol | 3.5.3.23 | MNFGAFFD_02490 | -
Succinylornithine transaminase | 2-oxoglutarate(2-) + N(2)-succinyl-L-ornithinate(1-) -> L-glutamate(1-) + N-succinyl-L-glutamic 5-semialdehyde(2-) | cytosol | 2.6.1.81 | MNFGAFFD_02493 | -
glutamate 5-kinase | ATP(4-) + L-glutamate(1-) -> ADP(3-) + L-gamma-glutamyl phosphate(2-) | cytosol | 2.7.2.11 | MNFGAFFD_01001 | -
N-acetylglutamate synthase | acetyl-CoA(4-) + L-glutamate(1-) -> N-acetyl-L-glutamate(2-) + coenzyme A(4-) + hydron | cytosol | 2.3.1.1 | MNFGAFFD_03671 | -
acetylglutamate kinase | N-acetyl-L-glutamate(2-) + ATP(4-) -> N-acetyl-L-gamma-glutamyl phosphate(3-) + ADP(3-) | cytosol | 2.7.2.8 | MNFGAFFD_00288 | -
Ornithine Decarboxylase | hydron + L-ornithinium(1+) -> CO2 + 1,4-butanediammonium | cytosol | 4.1.1.17 | MNFGAFFD_03839 or MNFGAFFD_01422 | -
Succinylglutamic semialdehyde dehydrogenase | H2O + NAD(1-) + N-succinyl-L-glutamic 5-semialdehyde(2-) -> 2 hydron + NADH(2-) + N-(3-carboxylatopropanoyl)-L-glutamate(3-) | cytosol | 1.2.1.71 | MNFGAFFD_02491 | -
Succinylglutamate desuccinylase | H2O + N-(3-carboxylatopropanoyl)-L-glutamate(3-) -> L-glutamate(1-) + succinate(2-) | cytosol | 3.5.1.96 | MNFGAFFD_02489 | -
Proline dehydrogenase (q8) | L-proline + ubiquinone-8 -> (S)-1-pyrroline-5-carboxylate + hydron + ubiquinol-8 | cytosol | - | MNFGAFFD_01750 | -
1-pyrroline-5-carboxylate dehydrogenase | (S)-1-pyrroline-5-carboxylate + 2 H2O + NAD(1-) -> L-glutamate(1-) + hydron + NADH(2-) | cytosol | 1.2.1.88, 1.5.1.12 | MNFGAFFD_01750 | -
Glutathionylspermidine synthetase | ATP(4-) + glutathionate(1-) + spermidine(3+) -> ADP(3-) + glutathionylspermidinium(2+) + hydron + phosphate | cytosol | 6.3.1.8, 6.3.1.9 | MNFGAFFD_03949 | -
Glutathionylspermidine amidase | glutathionylspermidinium(2+) + H2O -> glutathionate(1-) + spermidine(3+) | cytosol | 3.5.1.-, 3.5.1.78 | MNFGAFFD_03949 | -
Spermidine acetyltransferase | acetyl-CoA(4-) + spermidine(3+) -> N(1)-acetylspermidinium(2+) + coenzyme A(4-) + hydron | cytosol | 2.3.1.57 | MNFGAFFD_02327 | -
Spermidine acetyltransferase (N8) | acetyl-CoA(4-) + spermidine(3+) -> coenzyme A(4-) + hydron + N(8)-acetylspermidinium(2+) | cytosol | 2.3.1.57, 2.6.1.29 | MNFGAFFD_02327 | -
aminopropylcadaverine synthase | cadaverine(2+) + S-adenosylmethioninaminium -> 5'-S-methyl-5'-thioadenosine + hydron + aminopropylcadaverine(3+) | cytosol | 2.5.1, 2.5.1.16 | MNFGAFFD_00871 | -
succinate-semialdehyde dehydrogenase (NAD) | H2O + NAD(1-) + 4-oxobutanoate -> 2 hydron + NADH(2-) + succinate(2-) | cytosol | 1.2.1.16, 1.2.1.24 | MNFGAFFD_02297 | -
Arginine succinyltransferase | L-argininium(1+) + succinyl-CoA(5-) -> coenzyme A(4-) + hydron + N(2)-(3-carboxylatopropionyl)-L-arginine(1-) | cytosol | 2.3.1.109 | MNFGAFFD_02492 | -
carbamoyl-phosphate synthase (glutamine-hydrolysing) | 2 ATP(4-) + L-glutamine + H2O + hydrogencarbonate -> 2 ADP(3-) + carbamoyl phosphate(2-) + L-glutamate(1-) + 2 hydron + phosphate | cytosol | 6.3.5.5 | MNFGAFFD_00762 and MNFGAFFD_00763 | -
arginine decarboxylase | L-argininium(1+) + hydron -> agmatinium(2+) + CO2 | periplasm | 4.1.1.19 | MNFGAFFD_03814 | -
aminopeptidase (pro-gly) | H2O + L-prolinylglycine zwitterion -> glycine + L-proline | cytosol | - | MNFGAFFD_03378 or MNFGAFFD_01669 or MNFGAFFD_00599 or MNFGAFFD_00996 | -

Genes: MNFGAFFD_01002, MNFGAFFD_04027, MNFGAFFD_03486, MNFGAFFD_02102, MNFGAFFD_02297, MNFGAFFD_00870, MNFGAFFD_03812, MNFGAFFD_00454, MNFGAFFD_04129, MNFGAFFD_00287, MNFGAFFD_00871, MNFGAFFD_00286, MNFGAFFD_02492, MNFGAFFD_02489, MNFGAFFD_03949, MNFGAFFD_01750, MNFGAFFD_02327, MNFGAFFD_01103, MNFGAFFD_00593, MNFGAFFD_02493, MNFGAFFD_02491, MNFGAFFD_04296, MNFGAFFD_00289, MNFGAFFD_00762, MNFGAFFD_00763, MNFGAFFD_01001, MNFGAFFD_03485, MNFGAFFD_03814, MNFGAFFD_00288, MNFGAFFD_02490, MNFGAFFD_02210, MNFGAFFD_00909, MNFGAFFD_03671, MNFGAFFD_03839, MNFGAFFD_01422, MNFGAFFD_03378, MNFGAFFD_01669, MNFGAFFD_00599, MNFGAFFD_00996